Threonine and Lysine Metabolism in an organism or community that the file does not name
Subsystem of SRR9220105.asm1 (Gibbons-Lab/2021_microbiome_course_data), a genome-scale metabolic model of an organism or community that the file does not name. It holds 18 reactions and 32 genes.
The model file names no subsystems; reactions are grouped by the subsystem or pathway that their identifiers have in BiGG, VMH, KEGG or MetaCyc, so a group may be only a fragment of its pathway.

1. Aminopropanol dehydrogenase reversible, EC 1.1.1.75, 2.3.1.37
   Aminoacetone + H+ + NADH ⇌ 1-Aminopropan-2-ol + NAD+  (cytosol)
   Genes: k141_414_25
   Rhea 16517, 16518; KEGG R03759; MetaNetX MNXR95894

2. Aspartate kinase, EC 2.7.2.4
   L-Aspartate + ATP ⇌ 4-Phospho-L-aspartate + ADP  (cytosol)
   Genes: k141_250_185 or k141_276_261 or k141_459_91
   Rhea 23776, 23777; KEGG R00480; MetaNetX MNXR96085

3. Aspartate-semialdehyde dehydrogenase, EC 1.2.1.11
   L-Aspartate 4-semialdehyde + NADP+ + Phosphate ⇌ 4-Phospho-L-aspartate + H+ + NADPH  (cytosol)
   Genes: k141_401_64 or k141_56_86
   Rhea 24284, 24285; KEGG R02291; MetaNetX MNXR96039

4. L-allo-threonine dehydrogenase, EC 1.1.1.381
   L-Allo-threonine + NADP+ ⇌ L-2-Amino-3-oxobutanoate + H+ + NADPH  (cytosol)
   Genes: k141_301_134
   Rhea 30055, 30056; KEGG R10851; MetaNetX MNXR96121

5. Homoserine dehydrogenase (NADPH), EC 1.1.1.3
   L-Homoserine + NADP+ ⇌ L-Aspartate 4-semialdehyde + H+ + NADPH  (cytosol)
   Genes: k141_250_185 or k141_459_91
   Rhea 15761, 15762; KEGG R01775; MetaNetX MNXR100734

6. Dihydrodipicolinate synthase
   L-Aspartate 4-semialdehyde + Pyruvate → 2,3-Dihydrodipicolinate + 2 H2O + H+  (cytosol)
   Genes: k141_399_112
   Rhea 14845, 14846; MetaNetX MNXR125801

7. Dihydrodipicolinate reductase (NADPH), EC 1.3.1.26
   2,3-Dihydrodipicolinate + H+ + NADPH → NADP+ + 2,3,4,5-Tetrahydrodipicolinate  (cytosol)
   Genes: k141_250_158
   MetaNetX MNXR134418

8. Tetrahydrodipicolinate succinylase, EC 2.3.1.117
   H2O + Succinyl-CoA + 2,3,4,5-Tetrahydrodipicolinate → CoA + N-Succinyl-2-L-amino-6-oxoheptanedioate  (cytosol)
   Genes: k141_250_29 or k141_77_39
   Rhea 17325, 17326; KEGG R04365; MetaNetX MNXR104806

9. Succinyldiaminopimelate transaminase, EC 2.6.1.17
   2-Oxoglutarate + N-Succinyl-LL-2,6-diaminoheptanedioate ⇌ L-Glutamate + N-Succinyl-2-L-amino-6-oxoheptanedioate  (cytosol)
   Genes: k141_11_78 or k141_278_44 or k141_398_159 or k141_401_18 or k141_401_267 or k141_56_163 or k141_81_50
   Rhea 11960, 11961; KEGG R04475; MetaNetX MNXR104301

10. Homoserine kinase, EC 2.7.1.39
   ATP + L-Homoserine → ADP + H+ + O-Phospho-L-homoserine  (cytosol)
   Genes: k141_250_184
   Rhea 13985, 13986; KEGG R01771; MetaNetX MNXR100737

11. Threonine synthase, EC 4.2.3.1
   H2O + O-Phospho-L-homoserine → Phosphate + L-Threonine  (cytosol)
   Genes: k141_250_183
   Rhea 10840, 10841; KEGG R01466; MetaNetX MNXR104846

12. Threonine aldolase, EC 4.1.2.48, 4.1.2.5
   L-Threonine → Acetaldehyde + Glycine  (cytosol)
   Genes: k141_399_37 or k141_5_192
   Rhea 19625, 19626; KEGG R00751; MetaNetX MNXR104833

13. Phospho-L-threonine phosphatase (periplasmic), EC 3.1.3
   H2O + L-Threonine O-3-phosphate → Phosphate + L-Threonine  (periplasm)
   Genes: k141_276_225 or k141_77_113
   Rhea 30579, 30580; MetaNetX MNXR103332

14. Succinyl-diaminopimelate desuccinylase, EC 3.5.1.18
   H2O + N-Succinyl-LL-2,6-diaminoheptanedioate → LL-2,6-Diaminoheptanedioate + Succinate  (cytosol)
   Genes: k141_279_27 or k141_399_122
   Rhea 22608, 22609; KEGG R02734; MetaNetX MNXR104300

15. Diaminopimelate epimerase, EC 5.1.1.7
   LL-2,6-Diaminoheptanedioate ⇌ Meso-2,6-Diaminoheptanedioate  (cytosol)
   Genes: k141_335_41
   Rhea 15393, 15394; KEGG R02735; MetaNetX MNXR97143

16. Diaminopimelate decarboxylase, EC 4.1.1.20
   Meso-2,6-Diaminoheptanedioate + H+ → CO2 + L-Lysine  (cytosol)
   Genes: k141_279_71
   Rhea 15101, 15102; KEGG R00451; MetaNetX MNXR97141

17. Lysine decarboxylase, EC 4.1.1.18
   H+ + L-Lysine → 1,5-Diaminopentane + CO2  (cytosol)
   Genes: k141_250_8 or k141_276_136 or k141_276_167 or k141_68_1
   Rhea 22352, 22353; KEGG R00462; MetaNetX MNXR101256

18. L-allo-Threonine Aldolase
   L-Allo-threonine → Acetaldehyde + Glycine  (cytosol)
   Genes: k141_399_37 or k141_5_192

Genes: k141_414_25, k141_401_64, k141_56_86, k141_250_185, k141_276_261, k141_459_91, k141_301_134, k141_279_71, k141_335_41, k141_250_158, k141_399_112, k141_250_184, k141_250_8, k141_276_136, k141_276_167, k141_68_1, k141_276_225, k141_77_113, k141_279_27, k141_399_122, k141_11_78, k141_278_44, k141_398_159, k141_401_18, k141_401_267, k141_56_163, k141_81_50, k141_250_29, k141_77_39, k141_399_37, k141_5_192, k141_250_183